Terpenoid backbone biosynthesis in Saccharomyces cerevisiae S288C
Subsystem of Model Exported from COBRA Toolbox (hongzhonglu/yeast_GEM_multi_omics_analysis), a genome-scale metabolic model of Saccharomyces cerevisiae S288C. It holds 11 reactions and 8 genes.

- 3-hydroxy-3-methylglutaryl-CoA + 2 H+ + 2 NADPH → (R)-mevalonate + CoA + 2 NADP(+) in the cytoplasm. hydroxymethylglutaryl CoA reductase, encoded by HMG2 or HMG1. alternative MetaNetX ID MNXR100659 (PR #220)
- (R)-mevalonate + ATP → (R)-5-phosphomevalonic acid + ADP + H+ in the cytoplasm. mevalonate kinase (atp), encoded by ERG12.
- (R)-5-phosphomevalonic acid + ATP → (R)-5-diphosphomevalonic acid + ADP in the cytoplasm. phosphomevalonate kinase, encoded by ERG8.
- (R)-5-diphosphomevalonic acid + ATP → ADP + CO2 + isopentenyl diphosphate + phosphate in the cytoplasm. mevalonate pyrophoshate decarboxylase, encoded by MVD1.
- isopentenyl diphosphate + prenyl diphosphate(3-) → diphosphate + geranyl diphosphate in the cytoplasm. dimethylallyltranstransferase, encoded by ERG20.
- geranyl diphosphate + isopentenyl diphosphate → farnesyl diphosphate + diphosphate in the cytoplasm. geranyltranstransferase, encoded by ERG20.
- isopentenyl diphosphate ⇌ prenyl diphosphate(3-) in the cytoplasm. isopentenyl-diphosphate D-isomerase, encoded by IDI1.
- (R)-mevalonate + CTP → (R)-5-phosphomevalonic acid + CDP + H+ in the cytoplasm. mevalonate kinase (ctp), encoded by ERG12.
- (R)-mevalonate + GTP → (R)-5-phosphomevalonic acid + GDP + H+ in the cytoplasm. mevalonate kinase (gtp), encoded by ERG12.
- (R)-mevalonate + UTP → (R)-5-phosphomevalonic acid + H+ + UDP in the cytoplasm. mevalonate kinase (UTP), encoded by ERG12.
- acetoacetyl-CoA + acetyl-CoA + H2O → 3-hydroxy-3-methylglutaryl-CoA + CoA + H+ in the cytoplasm. hydroxymethylglutaryl CoA synthase, encoded by ERG13.

Genes: ERG20, HMG2, HMG1, ERG13, IDI1, ERG12, MVD1, ERG8